AGORA2 Escherichia coli KTE230: Unassigned
Organism: Escherichia coli KTE230
5 reactions and 8 genes.

- ATP + H+ + Propionate -> Propinol adenylate + Diphosphate in the cytosol. Propanoate:CoA ligase (AMP-forming) irreversible, encoded by WP_000078223.1 or A17Y_RS00600.
- Propinol adenylate + CoA <-> AMP + H+ + Propanoyl-CoA in the cytosol. Propinol Adenylate:Coa Ligase (AMP-Forming) Ec:6.2.1.17 Ec:6.2.1.1, encoded by WP_000078223.1 or A17Y_RS00600.
- ATP + D-glycerate -> 3-Phospho-D-glycerate + ADP + H+ in the cytosol. ATP:(R)-Glycerate 3-Phosphotransferase Ec:2.7.1.31, encoded by (A17Y_RS19845 or WP_001304820.1) or (A17Y_RS14555 or A17Y_RS10155 or WP_001443142.1).
- Isocitrate + NADP+ <-> oxalatosuccinate(3-) + H+ + NADPH in the cytosol. Isocitrate:NADP+ Oxidoreductase (Decarboxylating) Ec:1.1.1.42, encoded by A17Y_RS16825.
- oxalatosuccinate(3-) + H+ -> 2-Oxoglutarate + CO2 in the cytosol. Oxalosuccinate:NADP+ Oxidoreductase (Decarboxylating) Ec:1.1.1.42, encoded by A17Y_RS16825.

Genes: A17Y_RS16825, WP_000078223.1, A17Y_RS00600, A17Y_RS19845, WP_001304820.1, A17Y_RS14555, A17Y_RS10155, WP_001443142.1